Generated by homology with MetaCyc database (JunGeng/Microbiota-D3): CDP-diacylglycerol biosynthesis II
Organism: Limosilactobacillus fermentum IFO 3956
3 reactions and 3 genes.

reaction | equation | compartment | EC | gene rule | PMID
GLYC3PDEHYDROGBIOSYN-RXN: glycerol-3-phosphate dehydrogenase | glycerone phosphate + NADH-P-OR-NOP + H+ => sn-glycerol 3-phosphate + NAD(P)+ | system | 1.1.1.94 | WP_003682592.1 | -
1-ACYLGLYCEROL-3-P-ACYLTRANSFER-RXN: 1-acylglycerol-3-phosphate acyltransferase;lysophosphatidate acyltransferase;acyl-[acp]:1-acyl-sn-glycerol-3-phosphate 2-O-acyltransferase;1-acyl-sn-gylcerol-3-phosphate acyl transferase | Acyl-[acyl-carrier protein] + ACYL-SN-GLYCEROL-3P => Acyl carrier protein + 1-acyl-2-hexadecenoyl-sn-glycero-3-phosphate | system | 2.3.1.51 | FA028_RS07655 | -
CDPDIGLYSYN-RXN: phosphatidate cytidylyltransferase;CTP:phosphatidate cytidyltransferase;CDP-diacylglycerol synthase | CTP + 1-acyl-2-hexadecenoyl-sn-glycero-3-phosphate + H+ => CDP-DAG + diphosphate | system | 2.7.7.41 | WP_012391092.1 | -